De Novo Triacylglycerol Biosynthesis TG(a-21:0/i-13:0/i-15:0) (SMP0038436, PW039340)

Organism: Homo sapiens
Category: Metabolic

Steps:
1. NADH + Dihydroxyacetone phosphate + Hydrogen Ion => NAD + Glycerol 3-phosphate; enzyme: Glycerol-3-phosphate dehydrogenase [NAD(+)], cytoplasmic (GPD1)
2. Anteisoheneicosanoyl-CoA + Glycerol 3-phosphate => Coenzyme A + LPA(a-21:0/0:0); enzyme: Glycerol-3-phosphate acyltransferase 1, mitochondrial (GPAM)
3. Isotridecanoyl-CoA + LPA(a-21:0/0:0) => Coenzyme A + PA(a-21:0/i-13:0); enzyme: 1-acyl-sn-glycerol-3-phosphate acyltransferase alpha (AGPAT1)
4. Water + PA(a-21:0/i-13:0) => DG(a-21:0/i-13:0/0:0) + Phosphate; enzyme: Phosphatidate phosphatase LPIN1 (LPIN1)
5. DG(a-21:0/i-13:0/0:0) + Isopentadecanoyl-CoA => Coenzyme A + TG(a-21:0/i-13:0/i-15:0); enzyme: Diacylglycerol O-acyltransferase 1 (DGAT1)

Linked pathways:
Glycolysis via Dihydroxyacetone phosphate

Proteins:
Glycerol-3-phosphate acyltransferase 1, mitochondrial (GPAM, Q9HCL2); Glycerol-3-phosphate dehydrogenase [NAD(+)], cytoplasmic (GPD1, P21695); 1-acyl-sn-glycerol-3-phosphate acyltransferase alpha (AGPAT1, Q99943); Diacylglycerol O-acyltransferase 1 (DGAT1, O75907); Phosphatidate phosphatase LPIN1 (LPIN1, Q14693)

Metabolites:
Anteisoheneicosanoyl-CoA; Coenzyme A; DG(a-21:0/i-13:0/0:0); Dihydroxyacetone phosphate; Glycerol 3-phosphate; Hydrogen Ion; Isopentadecanoyl-CoA; Isotridecanoyl-CoA; LPA(a-21:0/0:0); NAD; NADH; PA(a-21:0/i-13:0); Phosphate; TG(a-21:0/i-13:0/i-15:0); Water

Summary:
A triglyceride (TG, triacylglycerol, TAG, or triacylglyceride) is an ester derived from glycerol and three fatty acids. Triglycerides are the main constituents of body fat in humans and other animals, as well as vegetable fat. They are also present in the blood to enable the bidirectional transference of adipose fat and blood glucose from the liver, and are a major component of human skin oils. (Wikipedia) De novo biosynthesis of triglycerides is also known as the phosphatidic acid pathway, and it is mainly associated with the liver and adipose tissue. All membrane-localized enzymes are coloured dark green in the image. First, dihydroxyacetone phosphate (or glycerone phosphate) from glycolysis is used by the cytosolic enzyme glycerol-3-phosphate dehydrogenase [NAD(+)] to synthesize sn-glycerol 3-phosphate. Second, the mitochondrial outer membrane enzyme glycerol-3-phosphate acyltransferase esterifies an acyl-group to the sn-1 position of sn-glycerol 3-phosphate to form 1-acyl-sn-glycerol 3-phosphate (lysophosphatidic acid or LPA). The next three steps are localized to the endoplasmic reticulum membrane. The enzyme 1-acyl-sn-glycerol-3-phosphate acyltransferase converts LPA into phosphatidic acid (1,2-diacyl-sn-glycerol 3-phosphate) by esterifying an acyl-group to the sn-2 position of the glycerol backbone. Next, magnesium-dependent phosphatidate phosphatase catalyzes the conversion of phosphatidic acid into diacylglycerol. Last, the enzyme diacylglycerol O-acyltransferase synthesizes triacylglycerol from diacylglycerol and a fatty acyl-CoA.

References:
PMID 18238778, PMID 21873652, PMID 16214399, PMID 8944226, PMID 24549054, PMID 7772607, PMID 14702039, PMID 17974005